One subsystem of reduced_model_CF_ZeLa_P6_Bio144 (LewisLabUCSD/iCHO3K), a genome-scale metabolic model of an organism or community that the file does not name: 237 reactions.

Boundary reactions, extracellular space, both ways: cholesteryl docosahexanoate, cholesterol-ester (22:6, delta 4,7,10,13,16,19); 1-alpha,25-dihydroxyvitamin d3; 7-ketolithocholate; 5alpha-pregnane-3,20-dione; 2-methoxyestrone; 2-methoxyestradiol-17beta; 11-Dehydro-thromboxane B2; 5alpha-androstane-3alpha,17beta-diol; 7,8-dihydrobiopterin; 5,15-dihete; dopamine-3-o-glucuronide; dopamine-4-o-glucuronide; 5-s-cysteinylglycine dopa; glutarate; ldl (low-density lipoprotein); ldl-remnant (low-density lipoprotein); homovanillate; n,n-diethylglycine; n-acetylneuraminate; n-acetylneuraminosyl-d-galactosyl-n-acetyl-d-galactosaminyl-(n-acetylneuraminosyl)-d-galactosyl-d-glucosylceramide dianion; gd2; gm1b; keto-phenylpyruvate; lidocaine; 2,6-dimethylaniline; 10-formyltetrahydrofolate; 10-formyltetrahydrofolate-[glu](5); 10-formyltetrahydrofolate-[glu](7); 1 methylnicotinamide c7h9n2o; 2 hydroxybutyrate c4h7o3; 2-hydroxyphenylacetate; 3,4-dihydroxyphenylethyleneglycol; 3,4-dihydroxy-l-phenylalanine; L-Dopa; 3',5'-cyclic gmp; 3-methylimidazoleacetic acid; 4-aminobutanoate; 4-aminobutanal; 4hdebrisoquine c; trans 4 hydroxy l proline c5h9no3; 4-methylpentanal; 5-formyltetrahydrofolate; 5-methyltetrahydrofolate; 5-oxoproline; haxglutamyl folate (dhf); hexaglutamyl folate (thf); heptaglutamyl folate (dhf); heptaglutamyl folate (thf); acetate; Acetone; n-acetyl-d-glucosamine; 1-alkyl 2-lysoglycerol 3-phosphocholine; beta-alanine; l-alanine; d-alanyl-d-alanine; aldstrn c; antipyrene c; aquacob(iii)alamin; l-arabinose; l-argininium(1+); l-asparagine; d-aspartate(1-); l-aspartate(1-); (r)-3-hydroxybutanoate; bilirubin beta-diglucuronide; beta-tocopherol; (5z,9e,14z)-(8xi,11r,12s)-11,12-epoxy-8-hydroxyicosa-5,9,14-trienoate; camp c10h11n5o6p; alloxan; alpha-Cehc; gama-carboxyethyl-hydroxychroman; spermine dialdehyde; spermidine monoaldehyde 2; spermidine dialdehyde; hypochlorous acid; alpha-cehc-glucuronide; gama-cehc-glucuronide; cys gly c5h10n2o3s; chsterol c; citrate; chloride; cmp c9h12n3o8p; carbon monoxide; coumarin; 2h-1-benzopyran-2-one; coproporphyrinogen i; creatine cytosol; cervonic acid, c22:6 n-3; cytosine; chondroitin sulfate e (galnac4,6dis-glca) proteoglycan; 3-Cyano-L-alanine; hydrogen cyanide; l-cysteine; deoxyadenosine; deoxycytidine; debrisoquine c; dgmp c10h12n5o7p; deoxyguanosine; dgtp c10h12n5o13p3; dihydroxyacetone; dihydroxyacetone phosphate; 7,8-dihydrofolate; dmantipyrine c; 2,6 dimethylheptanoyl carnitine; deoxyuridine; 17beta-estradiol 3-glucosiduronic acid; ethanol; iron (fe3+); fmn c17h19n4o9p; formate; (gal)4 (glc)1 (glcnac)3 (lfuc)3 (cer)1 (13 - 14); gal-glcnac-gal globoside; (gal)4 (glc)1 (glcnac)2 (lfuc)1 (cer)1 (14); galactitol; d-glucosamine; d-glucose; d-glucuronate; l-glutamine; l-glutamate(1-); gamma-glutamyl-beta-cyanoalanine; glycine; glycine betaine; (s)-glycerate; glycylglycine c4h8n2o3; glycylleucine; glycylproline; glycylsarcosine; oxidized glutathione; gtp c10h12n5o14p3; guanine; proton; h2o; hydrogen peroxide; apoa1; chitobiose; 3-keto-beta-d-galactose; lactose-6p; galactosylglycerol; 3-ketolactose; uroporphyrinogen i(8-); gamma-glutamyl-3-aminopropiononitrile; gm4-pool; gm2-pool; gm1-pool; prostaglandin a2; prostaglandin e3; umbelliferone; 7-hydroxy-2h-1-benzopyran-2-one; l-histidine; hypoxanthine; iodide; l-iduronate; idp c10h11n4o11p2.
Boundary reactions, extracellular space, both ways: l-isoleucine; imp c10h11n4o8p; indole 3 acetate c10h8no2; keratan sulfate i; (r)-lactate; (s)-lactate; l-cystine; l-leucine; leukotriene b4(1-); leukotriene c4 er; leucylleucine; l-kynurenine; Linoleic Acid; l-lysinium(1+); maltotetraose; (s)-malate(2-); l-methionine; n-acetyl-beta-d-glucosaminyl-1,2-alpha-d-mannosyl-1,3-(n-acetyl-beta-d-glucosaminyl-1,2-alpha-d-mannosyl-1,6)-(n-acetyl-beta-d-glucosaminyl-1,4)-beta-d-mannosyl-1,4-n-acetyl-beta-d-glucosaminyl-r; nicotinamide; ammonium; o2; octadecenoate (n-c18:1); hydroxide ion ho; oxalate; 1-alkyl 2-acteylglycerol 3-phosphocholine; peptidyl-l-lysine; phosphatidylglycerol(1-); l-phenylalanine; phenylacetylglycine; protoheme c34h30fen4o4; phytanic acid; l-proline; l-prolinylglycine; prostaglandin-b1; 5-phospho-alpha-d-ribose 1-diphosphate; pyruvate; ubiquinone-10; all-trans-retinol; retinoate; d-ribose; riboflavin c17h20n4o6; de-fuc form of pa6; d-serine; l-serine; (s)-3-sulfonatolactate(2-); spermidine; spermine c10h30n4; triglyceride; thiocyanate; tetracosapentaenoic acid, n-3; thiamin monophosphate; thiamin triphosphate c12h16n4o10p3s; l-threonine; thymine c5h6n2o2; l-thyroxine; triiodothyronine; l-tryptophan; l-tyrosine; uracil; urate c5h4n4o3; Uridine 5'-triphosphate; l-valine; calciol; (+)-vitamin d3; omega hydroxy dodecanoate (n-c12:0); omega hydroxy tetradecanoate (n-c14:0); choline c5h14no; cholate c; 1-timnodnoyl-cholesterol, cholesterol-ester (20:5, delta 5,8,11,14,17); 1-gamma-linolenoyl-cholesterol, cholesterol-ester (18:3, delta 6, 9, 12); n(1)-acetylspermidine; 5-s-glutathionyl-dopamine; (+-)-5-hydroxy-6e,8z,11z,14z,17z-eicosapentaenoic acid; 18r-hydroxy-5z,8z,11z,14z,16e-eicosapentaenoic acid; n-acetyl-d-galactosamine; hdl (high-density lipoprotein); hdl-remnant (high-density lipoprotein); 7z,10z-hexadecadienoic acid; 3-hydroxy butyryl carnitine; 3-hydroxydodecanoylcarnitine; 3-hydroxydecanoylcarnitine; 3-hydroxyhexadecanoylcarnitine; 3-hydroxy-tetradecanoyl carnitine; tiglyl carnitine; (e)-2-methylbut-2-enoyl carnitin; isovaleryl carnitine; (z,z,z)-7,10,13-hexadecatrienoic acid; trans-delta-2-heptadecanoic acid; trans,cis,cis-2,11,14-eicosatrienoic acid.

Subsystem: EXTRACELLULAR EXCHANGE